Alanine and aspartate metabolism in Streptococcus agalactiae GB00614
Subsystem of AGORA2 Streptococcus agalactiae GB00614, a genome-scale metabolic model of Streptococcus agalactiae GB00614, version 2.01. It holds 8 reactions and 8 genes.

1. Alanine Racemase, EC 5.1.1.1
   L-alanine <-> D-alanine  (cytosol)
   Genes: 1154924.3.1866.peg

2. D-alanine--D-alanine ligase (EC 6.3.2.4)
   2 D-alanine + ATP -> ADP + D-Alanyl-D-alanine + H+ + phosphate  (cytosol)

3. N-Acetyl-L-Aspartate Amidohydrolase, EC 3.5.1.15
   N-acetyl-L-aspartate(2-) + H2O -> Acetate + L-aspartate  (cytosol)
   Genes: SAG0333_RS112565

4. argininosuccinate synthase, reversible, EC 6.3.4.5
   L-aspartate + ATP + L-citrulline <-> AMP + N(omega)-(L-Arginino)succinate + H+ + Diphosphate  (cytosol)
   Genes: 1154924.3.1502_23.peg

5. Argininosuccinate Lyase, EC 4.3.2.1
   N(omega)-(L-Arginino)succinate <-> L-arginine + Fumarate  (cytosol)
   Genes: 1154924.3.1503_26.peg or 1154924.3.1568_25.peg

6. asparagine synthetase, EC 6.3.1.1
   L-aspartate + ATP + Ammonium -> AMP + L-asparagine + H+ + Diphosphate  (cytosol)
   Genes: 1154924.3.241.peg

7. L-Asparagine Amidohydrolase / Cyanoamino Acid Metabolism / Nitrogen Metabolism Ec:3.5.1.1 Ec:3.5.1.38
   L-asparagine + H2O -> L-aspartate + Ammonium  (cytosol)
   Genes: 1154924.3.1871_15.peg

8. Aspartate Transaminase, EC 2.6.1.1
   2-Oxoglutarate + L-aspartate <-> L-glutamate + Oxaloacetate  (cytosol)
   Genes: 1154924.3.314.peg

Genes: 1154924.3.1866.peg, 1154924.3.1503_26.peg, 1154924.3.1568_25.peg, 1154924.3.1502_23.peg, 1154924.3.241.peg, 1154924.3.314.peg, SAG0333_RS112565, 1154924.3.1871_15.peg